Aminobenzoate degradation in Legionella pneumophila (strain Corby)
Subsystem of Path2Models BMID000000140299, a genome-scale metabolic model of Legionella pneumophila (strain Corby). It holds 7 reactions and 8 genes.
The model assigns no subsystems; reactions are grouped by the KEGG pathway of their KEGG reaction, so a group may be only a fragment of its pathway. Arrows are two-way because the pipeline did not curate directions.

1. (S)-3-Hydroxybutanoyl-CoA hydro-lyase (MNXR1863_i), EC 4.2.1.-, 4.2.1.116, 4.2.1.17, 4.2.1.55
   H2O + crotonoyl-CoA(4-) <=> (S)-3-hydroxybutanoyl-CoA(4-)  (intracellular)
   Genes: LPC_1023 or LPC_2424

2. 4-Nitrophenyl phosphate phosphohydrolase (MNXR6332_i), EC 3.1.3.1, 3.1.3.2, 3.1.3.41
   H2O + 4-nitrophenyl phosphate <=> H(+) + 4-nitrophenolate + phosphate  (intracellular)
   Genes: LPC_0577

3. Benzoyl phosphate phosphohydrolase (MNXR59251_i), EC 3.6.1.7
   H2O + Benzoyl phosphate <=> 2 H(+) + benzoate + phosphate  (intracellular)
   Genes: LPC_1334

4. Nitrile aminohydrolase (MNXR9872_i), EC 3.5.5.1, 3.5.5.5, 3.5.5.7
   2 H2O + benzonitrile <=> NH4(+) + benzoate  (intracellular)
   Genes: LPC_2337

5. Acylamide aminohydrolase (MNXR9831_i), EC 3.5.1.13, 3.5.1.4, 3.5.5.1
   H2O + benzamide <=> NH4(+) + benzoate  (intracellular)
   Genes: LPC_1824 or LPC_3137

6. benzoylformate carboxy-lyase (benzaldehyde-forming) (MNXR7078_i), EC 4.1.1.7
   H(+) + phenylglyoxylate <=> CO(2) + benzaldehyde  (intracellular)
   Genes: LPC_0308

7. 4-Hydroxybenzoylformate carboxy-lyase (MNXR15111_i), EC 4.1.1.7
   H(+) + 4-hydroxyphenylglyoxylate <=> CO(2) + 4-hydroxybenzaldehyde  (intracellular)
   Genes: LPC_0308